One subsystem of 1950565.0 (lanl/friendlyNets), a genome-scale metabolic model of Bacteroidales bacterium UBA4318: 15 reactions and 2 genes.
The model file names no subsystems; reactions are grouped by the subsystem or pathway that their identifiers have in BiGG, VMH, KEGG or MetaCyc, so a group may be only a fragment of its pathway.

1. (S)-3-Hydroxyhexadecanoyl-CoA:NAD+ oxidoreductase, EC 1.1.1.211, 1.1.1.35
   NAD + (S)-3-Hydroxyhexadecanoyl-CoA <=> NADH + 3-Oxopalmitoyl-CoA + H+  (cytosol)
   Genes: MDA3822263.1

2. myristoyl-CoA:acetylCoA C-myristoyltransferase, EC 2.3.1.155, 2.3.1.16
   Myristoyl-CoA + Acetyl-CoA <=> CoA + 3-Oxopalmitoyl-CoA  (cytosol)
   Genes: MDA3822261.1

3. Hexanoyl-CoA:acetyl-CoA C-acyltransferase, EC 2.3.1.16
   Hexanoyl-CoA + Acetyl-CoA <=> 3-Oxooctanoyl-CoA + CoA  (cytosol)
   Genes: MDA3822261.1

4. (S)-Hydroxyoctanoyl-CoA:NAD+ oxidoreductase, EC 1.1.1.211, 1.1.1.35
   (S)-Hydroxyoctanoyl-CoA + NAD <=> NADH + H+ + 3-Oxooctanoyl-CoA  (cytosol)
   Genes: MDA3822263.1

5. (S)-3-Hydroxytetradecanoyl-CoA:NAD+ oxidoreductase, EC 1.1.1.211, 1.1.1.35
   (S)-3-Hydroxytetradecanoyl-CoA + NAD <=> 3-Oxotetradecanoyl-CoA + NADH + H+  (cytosol)
   Genes: MDA3822263.1

6. (S)-Hydroxydecanoyl-CoA:NAD+ oxidoreductase, EC 1.1.1.211, 1.1.1.35
   (S)-Hydroxydecanoyl-CoA + NAD <=> 3-Oxodecanoyl-CoA + NADH + H+  (cytosol)
   Genes: MDA3822263.1

7. Octanoyl-CoA:acetyl-CoA C-acyltransferase, EC 2.3.1.16
   Acetyl-CoA + Octanoyl-CoA <=> CoA + 3-Oxodecanoyl-CoA  (cytosol)
   Genes: MDA3822261.1

8. Decanoyl-CoA:acetyl-CoA C-acyltransferase, EC 2.3.1.16
   Acetyl-CoA + Decanoyl-CoA <=> 3-Oxododecanoyl-CoA + CoA  (cytosol)
   Genes: MDA3822261.1

9. (S)-3-Hydroxydodecanoyl-CoA:NAD+ oxidoreductase, EC 1.1.1.211, 1.1.1.35
   (S)-3-Hydroxydodecanoyl-CoA + NAD <=> NADH + H+ + 3-Oxododecanoyl-CoA  (cytosol)
   Genes: MDA3822263.1

10. (S)-Hydroxyhexanoyl-CoA:NAD+ oxidoreductase, EC 1.1.1.211, 1.1.1.35
   (S)-Hydroxyhexanoyl-CoA + NAD <=> 3-Oxohexanoyl-CoA + NADH + H+  (cytosol)
   Genes: MDA3822263.1

11. butanoyl-CoA:acetyl-CoA C-butanoyltransferase, EC 2.3.1.16, 2.3.1.9
   Acetyl-CoA + Butyryl-CoA <=> CoA + 3-Oxohexanoyl-CoA  (cytosol)
   Genes: MDA3822261.1

12. (S)-Hydroxydecanoyl-CoA hydro-lyase, EC 4.2.1.17, 4.2.1.74
   (S)-Hydroxydecanoyl-CoA => H2O + (2E)-Decenoyl-CoA  (cytosol)

13. (S)-3-Hydroxydodecanoyl-CoA hydro-lyase, EC 4.2.1.17, 4.2.1.74
   (S)-3-Hydroxydodecanoyl-CoA => H2O + (2E)-Dodecenoyl-CoA  (cytosol)

14. (S)-Hydroxyoctanoyl-CoA hydro-lyase, EC 4.2.1.17, 4.2.1.74
   (S)-Hydroxyoctanoyl-CoA => H2O + (2E)-Octenoyl-CoA  (cytosol)

15. (S)-Hydroxyhexanoyl-CoA hydro-lyase, EC 4.2.1.-, 4.2.1.17, 4.2.1.74
   (S)-Hydroxyhexanoyl-CoA => H2O + (2E)-Hexenoyl-CoA  (cytosol)

Genes: MDA3822263.1, MDA3822261.1

Subsystem: Fatty acid elongation